1262825.0 (lanl/friendlyNets): Propanoate metabolism
Organism: Clostridium sp. CAG:590
5 reactions and 11 genes.
The model file names no subsystems; reactions are grouped by the subsystem or pathway that their identifiers have in BiGG, VMH, KEGG or MetaCyc, so a group may be only a fragment of its pathway.

1. (S)-methylmalonyl-CoA carboxy-lyase (propanoyl-CoA-forming) (rxn00672_c0), EC 4.1.1.41, 4.1.1.94, 7.2.4.3
   H+ + D-methylmalonyl-CoA => CO2 + Propionyl-CoA  (cytosol)
   Genes: CCX86323.1 or CCX86316.1 or CCX86325.1

2. propanoyl-CoA:formate C-propanoyltransferase (rxn04794_c0), EC 2.3.1.-, 2.3.1.54
   CoA + 2-Oxobutyrate <=> Formate + Propionyl-CoA  (cytosol)
   Genes: CCX86937.1 or CCX86939.1

3. propanoyl-CoA:phosphate propanoyltransferase (rxn00670_c0), EC 2.3.1.-, 2.3.1.222, 2.3.1.8
   Phosphate + Propionyl-CoA <=> Propionyl phosphate + CoA  (cytosol)
   Genes: CCX88480.1

4. glycerone-phosphate phosphate-lyase (methylglyoxal-forming) (rxn00748_c0), EC 4.2.3.3
   Glycerone-phosphate => 2-Oxopropanal + Phosphate  (cytosol)
   Genes: CCX88935.1

5. 2-oxobutanoate:ferredoxin 2-oxidoreductase (CoA-propanoylating) (rxn14178_c0), EC 1.2.7.1, 1.2.7.2
   CoA + 2-Oxobutyrate + 2 Oxidizedferredoxin => CO2 + H+ + Propionyl-CoA + 2 Reducedferredoxin  (cytosol)
   Genes: CCX85885.1 or CCX85886.1 or CCX85884.1 or CCX85887.1

Genes: CCX86323.1, CCX86316.1, CCX86325.1, CCX86937.1, CCX86939.1, CCX88935.1, CCX88480.1, CCX85885.1, CCX85886.1, CCX85884.1, CCX85887.1